Pathway: Biosynthesis of nucleotide sugars - Daphnia carinata
KEGG pathway dcar01250
Organism: Daphnia carinata (Eukaryotes > Animals > other Arthropods > Crustaceans)
The steps and any description are KEGG's general ones. This genome's genes are matched to them by orthology.
Only part of this genome's gene assignments is listed here.
Class: Pathway map

Reactions
- alpha-D-Glucose 6-phosphate => D-Glucose 1-phosphate. D-Glucose 1-phosphate <=> alpha-D-Glucose 6-phosphate (R00959, EC 5.4.2.2). Catalysed by phosphoglucomutase: Pgm1 (130694988).
- UDP-glucose => UDP-glucuronate. UDP-glucose + H2O + 2 NAD+ <=> UDP-glucuronate + 2 NADH + 2 H+ (R00286, EC 1.1.1.22). Catalysed by UDPglucose 6-dehydrogenase: sgl (130691801).
